One subsystem of AGORA 1.03 Clostridium scindens ATCC 35704, a genome-scale metabolic model of Clostridium scindens ATCC 35704: 3 reactions and 2 genes.

1. Adenine Phosphoribosyltransferase, EC 2.4.2.7, 2.4.2.8
   Adenine + 5-Phospho-alpha-D-ribose 1-diphosphate → AMP + Diphosphate  (cytosol)
   Genes: 411468.9.peg.310

2. Guanine Phosphoribosyltransferase, EC 2.4.2.22, 2.4.2.7, 2.4.2.8
   Guanine + 5-Phospho-alpha-D-ribose 1-diphosphate → GMP + Diphosphate  (cytosol)
   Genes: 411468.9.peg.2247

3. Hypoxanthine Phosphoribosyltransferase (Hypoxanthine), EC 2.4.2.8
   Hypoxanthine + 5-Phospho-alpha-D-ribose 1-diphosphate → IMP + Diphosphate  (cytosol)
   Genes: 411468.9.peg.2247

Subsystem: Nucleotide salvage pathway